One subsystem of Lahtvee2016 - Automatically generated model for S. cerevisiae - ref1 (BioModels MODEL1511100018), a genome-scale metabolic model of Saccharomyces cerevisiae: 55 reactions.

1. Adenylate kinase cytosolic, EC 2.7.4.3
   AMP + ATP <=> 2 ADP  (cytosol)

2. Adenylate kinase cytosolic, EC 2.7.4.3
   AMP + GTP <=> ADP + GDP  (cytosol)

3. AMP deaminase, EC 3.5.4.6
   AMP + H2O => D-ribose 5-phosphate + adenine  (cytosol)

4. Adenosine deaminase, EC 3.5.4.4
   adenine + H2O => hypoxanthine + NH3  (cytosol)

5. Hypoxanthine-guanine phosphoribosyltransferase, EC 2.4.2.8
   5-phospho-alpha-D-ribose 1-diphosphate + hypoxanthine => IMP + diphosphate  (cytosol)

6. Purine nucleoside phosphorylase, EC 2.4.2.1
   deoxyinosine + phosphate <=> 2-deoxyribose 1-phosphate + hypoxanthine  (cytosol)

7. Purine nucleoside phosphorylase, EC 2.4.2.1
   deoxyadenosine + phosphate <=> 2-deoxyribose 1-phosphate + adenine  (cytosol)

8. Purine nucleoside phosphorylase, EC 2.4.2.1
   deoxyguanosine + phosphate <=> 2-deoxyribose 1-phosphate + guanine  (cytosol)

9. Hypoxanthine-guanine phosphoribosyltransferase, EC 2.4.2.8
   5-phospho-alpha-D-ribose 1-diphosphate + guanine => GMP + diphosphate  (cytosol)

10. 5'-nucleotidase, EC 3.1.3.5
   GMP + H2O => guanosine + phosphate  (cytosol)

11. Purine nucleoside phosphorylase, EC 2.4.2.1
   alpha-D-ribose 1-phosphate + guanine <=> guanosine + phosphate  (cytosol)

12. Guanosine kinase, EC 2.7.1.73
   guanosine + ATP => GMP + ADP  (cytosol)

13. Adenine phosphoribosyltransferase 1, EC 2.4.2.7
   5-phospho-alpha-D-ribose 1-diphosphate + adenine => AMP + diphosphate  (cytosol)

14. Purine nucleoside phosphorylase, EC 2.4.2.1
   alpha-D-ribose 1-phosphate + adenine <=> adenosine + phosphate  (cytosol)

15. Adenosine deaminase, EC 3.5.4.4
   adenosine + H2O => inosine + NH3  (cytosol)

16. Purine nucleoside phosphorylase, EC 2.4.2.1
   alpha-D-ribose 1-phosphate + hypoxanthine <=> inosine + phosphate  (cytosol)

17. Inosine kinase, EC 2.7.1.73
   inosine + ATP => IMP + ADP  (cytosol)

18. Adenosine kinase, EC 2.7.1.20
   adenosine + ATP => AMP + ADP  (cytosol)

19. CMP glycosylase, EC 3.2.2.10
   CMP + H2O => cytosine + D-ribose 5-phosphate  (cytosol)

20. Ribonucleoside-diphosphate reductase large chain 1, EC 1.17.4.1
   ADP + reduced thioredoxin => dADP + H2O + oxidized thioredoxin  (cytosol)

21. Adenylate kinase, dAMP kinase, EC 2.7.4.11
   dAMP + ATP <=> ADP + dADP  (cytosol)

22. Nucleoside diphosphate kinase, EC 2.7.4.6
   dADP + ATP <=> ADP + dATP  (cytosol)

23. Ribonucleoside-diphosphate reductase large chain 1, EC 1.17.4.1
   GDP + reduced thioredoxin => dGDP + H2O + oxidized thioredoxin  (cytosol)

24. Nucleoside diphosphate kinase, EC 2.7.4.6
   dGDP + ATP <=> ADP + dGTP  (cytosol)

25. Nucleoside triphosphatase, EC 3.6.1.-
   dGTP + 3 H2O => deoxyguanosine + 3 phosphate  (cytosol)

26. Ribonucleoside-diphosphate reductase large chain 1, EC 1.17.4.1
   CDP + reduced thioredoxin => dCDP + H2O + oxidized thioredoxin  (cytosol)

27. Nucleoside diphosphate kinase, EC 2.7.4.6
   ATP + dCDP <=> ADP + dCTP  (cytosol)

28. Ribonucleoside-diphosphate reductase large chain 1, EC 1.17.4.1
   UDP + reduced thioredoxin => dUDP + H2O + oxidized thioredoxin  (cytosol)

29. Uridylate kinase, EC 2.7.4.-
   ATP + dUMP <=> ADP + dUDP  (cytosol)

30. Nucleoside diphosphate kinase, EC 2.7.4.6
   ATP + dUDP <=> ADP + dUTP  (cytosol)

31. Ribonucleoside-diphosphate reductase large chain 2, EC 1.17.4.1
   ADP + reduced thioredoxin => dADP + H2O + oxidized thioredoxin  (cytosol)

32. 5'-nucleotidase, EC 3.1.3.5
   dUMP + H2O => deoxyuridine + phosphate  (cytosol)

33. 5'-nucleotidase, EC 3.1.3.5
   dTMP + H2O => thymidine + phosphate  (cytosol)

34. 5'-nucleotidase, EC 3.1.3.5
   dAMP + H2O => deoxyadenosine + phosphate  (cytosol)

35. Adenosine deaminase, EC 3.5.4.4
   deoxyadenosine + H2O => deoxyinosine + NH3  (cytosol)

36. 5'-nucleotidase, EC 3.1.3.5
   dGMP + H2O => deoxyguanosine + phosphate  (cytosol)

37. 5'-nucleotidase, EC 3.1.3.5
   dCMP + H2O => deoxycytidine + phosphate  (cytosol)

38. 5'-nucleotidase, EC 3.1.3.5
   AMP + H2O => adenosine + phosphate  (cytosol)

39. Uridine phosphorylase, EC 2.4.2.3
   uridine + phosphate <=> uracil + alpha-D-ribose 1-phosphate  (cytosol)

40. Purine nucleoside phosphorylase, EC 2.4.2.1
   alpha-D-ribose 1-phosphate + xanthine <=> xanthosine + phosphate  (cytosol)

41. Nucleoside triphosphatase, EC 3.6.1.-
   GTP + 3 H2O => guanosine + 3 phosphate  (cytosol)

42. Ribonucleoside-triphosphate reductase, EC 1.17.4.2
   ATP + reduced thioredoxin => dATP + H2O + oxidized thioredoxin  (cytosol)

43. Ribonucleoside-triphosphate reductase, EC 1.17.4.2
   GTP + reduced thioredoxin => dGTP + H2O + oxidized thioredoxin  (cytosol)

44. Xanthine phosphoribosyltransferase 1, EC 2.4.2.-
   5-phospho-alpha-D-ribose 1-diphosphate + xanthine => xanthosine 5'-phosphate + diphosphate  (cytosol)

45. 5'-nucleotidase, EC 3.1.3.5
   xanthosine 5'-phosphate + H2O => xanthosine + phosphate  (cytosol)

46. Nucleoside diphosphate kinase, EC 2.7.4.6
   ATP + UDP <=> ADP + UTP  (cytosol)

47. Ribonucleoside-triphosphate reductase, EC 1.17.4.2
   UTP + reduced thioredoxin => dUTP + H2O + oxidized thioredoxin  (cytosol)

48. Nucleoside diphosphate kinase, EC 2.7.4.6
   ATP + CDP <=> ADP + CTP  (cytosol)

49. Ribonucleoside-triphosphate reductase, EC 1.17.4.2
   CTP + reduced thioredoxin => dCTP + H2O + oxidized thioredoxin  (cytosol)

50. Nucleoside diphosphate kinase, EC 2.7.4.6
   dTDP + ATP <=> ADP + dTTP  (cytosol)

51. Nucleoside diphosphate kinase, EC 2.7.4.6
   GDP + ATP <=> ADP + GTP  (cytosol)

52. Adenylate kinase 2, EC 2.7.4.3
   AMP + ATP <=> 2 ADP  (mitochondria)

53. Adenylate kinase 2, EC 2.7.4.3
   AMP + GTP <=> ADP + GDP  (mitochondria)

54. Adenylate kinase cytosolic, EC 2.7.4.3
   AMP + ITP <=> IDP + ADP  (cytosol)

55. Nucleoside diphosphate kinase, EC 2.7.4.6
   IDP + ATP <=> ITP + ADP  (cytosol)

Subsystem: Salvage pathways